A KEGG organism pathway
Organism: Streptococcus agalactiae NGBS061 (Prokaryotes > Bacteria > Bacilli > Streptococcus)
The steps and any description are KEGG's general ones. This genome's genes are matched to them by orthology.

[Reaction sequence 1]
1. 3-Phospho-D-glycerate => 3-Phosphonooxypyruvate. 3-Phospho-D-glycerate + NAD+ <=> 3-Phosphonooxypyruvate + NADH + H+ (R01513, EC 1.1.1.95). Catalysed by D-3-phosphoglycerate dehydrogenase / 2-oxoglutarate reductase: EN72_08525.
2. 3-Phosphonooxypyruvate => O-Phospho-L-serine. O-Phospho-L-serine + 2-Oxoglutarate <=> 3-Phosphonooxypyruvate + L-Glutamate (R04173, EC 2.6.1.52). Catalysed by phosphoserine aminotransferase: EN72_08535.
3. O-Phospho-L-serine => L-Serine. O-Phospho-L-serine + H2O <=> L-Serine + Orthophosphate (R00582, EC 3.1.3.3). Catalysed by phosphoserine phosphatase: EN72_03545.

[Reaction sequence 2 (genes listed for only part of it)]
1. D-Ribulose 5-phosphate + Formaldehyde => D-arabino-Hex-3-ulose 6-phosphate. Reaction R05338. No gene is listed for this step.
2. D-arabino-Hex-3-ulose 6-phosphate => D-Fructose 6-phosphate. Reaction R05339. No gene is listed for this step.
3. D-Fructose 6-phosphate => D-Fructose 1,6-bisphosphate. ATP + D-Fructose 6-phosphate <=> ADP + D-Fructose 1,6-bisphosphate (R00756, EC 2.7.1.11). Catalysed by 6-phosphofructokinase 1: EN72_05300.
4. D-Fructose 1,6-bisphosphate <=> D-Glyceraldehyde 3-phosphate. D-Fructose 1,6-bisphosphate <=> Glycerone phosphate + D-Glyceraldehyde 3-phosphate (R01068, EC 4.1.2.13). Catalysed by fructose-bisphosphate aldolase, class II: EN72_00905.

[Further reactions]
Glycine => L-Serine. 5,10-Methylenetetrahydrofolate + Glycine + H2O <=> Tetrahydrofolate + L-Serine (R00945, EC 2.1.2.1). Catalysed by glycine hydroxymethyltransferase: glyA (EN72_05985).
2-Phospho-D-glycerate <=> Phosphoenolpyruvate. 2-Phospho-D-glycerate <=> Phosphoenolpyruvate + H2O (R00658, EC 4.2.1.11). Catalysed by enolase 1/2/3: EN72_03560.
Phosphoenolpyruvate => Oxaloacetate. Orthophosphate + Oxaloacetate <=> H2O + Phosphoenolpyruvate + CO2 (R00345, EC 4.1.1.31). Catalysed by phosphoenolpyruvate carboxylase: EN72_04540.
Acetate <=> Acetyl phosphate. ATP + Acetate <=> ADP + Acetyl phosphate (R00315, EC 2.7.2.1). Catalysed by acetate kinase: EN72_01160.
Acetyl phosphate <=> Acetyl-CoA. Acetyl-CoA + Orthophosphate <=> CoA + Acetyl phosphate (R00230, EC 2.3.1.8). Catalysed by phosphate acetyltransferase: eutD (EN72_06070).
D-Fructose 1,6-bisphosphate => D-Fructose 6-phosphate. D-Fructose 1,6-bisphosphate + H2O <=> D-Fructose 6-phosphate + Orthophosphate (R00762, EC 3.1.3.11). Catalysed by fructose-1,6-bisphosphatase III: EN72_02965.
L-Serine => 5,10-Methylenetetrahydromethanopterin. L-Serine + 5,6,7,8-Tetrahydromethanopterin <=> 5,10-Methylenetetrahydromethanopterin + Glycine + H2O (R09099, EC 2.1.2.1). Catalysed by glycine hydroxymethyltransferase: glyA.
2-Phospho-D-glycerate <=> 3-Phospho-D-glycerate (R01518, EC 5.4.2.11). Catalysed by 2,3-bisphosphoglycerate-dependent phosphoglycerate mutase: EN72_04560.

This pathway is Methane metabolism - Streptococcus agalactiae NGBS061.
KEGG pathway sage00680
Class: Metabolism > Energy metabolism

[Modules complete in this genome]
Serine biosynthesis, glycerate-3P => serine (M00020)
